One subsystem of B_thetaiotaomicron_VPI5482 (cumbof/muODE), a genome-scale metabolic model of an organism or community that the file does not name: 4 reactions and 4 genes.

reaction | equation | compartment | EC | gene rule | PMID
L-Glutamate:ammonia ligase (ADP-forming) | ATP + L-Glutamate + NH3 -> H+ + ADP + Phosphate + L-Glutamine | cytosol | 6.3.1.2 | NC_004663_1_4453 or NC_004663_1_551 | -
L-Aspartate ammonia-lyase | L-Aspartate -> NH3 + Fumarate | cytosol | 4.3.1.1 | NC_004663_1_1416 or NC_004663_1_2812 | -
glutamine synthetase, putative | ATP + NH3 + Undecaprenyl-diphospho-N-acetylmuramoyl-(N-acetylglucosamine)-L-alanyl-D-glutamyl-L-lysyl-D-alanyl-D-alanine -> H+ + ADP + Phosphate + Undecaprenyl-diphospho-N-acetylmuramoyl-(N-acetylglucosamine)-L-alanyl-D-glutaminyl-L-lysyl-D-alanyl-D-alanine | cytosol | 6.3.1.2 | NC_004663_1_4453 or NC_004663_1_551 | -
glutamine synthetase, putative | ATP + NH3 + Undecaprenyl-diphospho-N-acetylmuramoyl--N-acetylglucosamine-L-ala-D-glu-meso-2-6-diaminopimeloyl-D-ala-D-ala -> H+ + ADP + Phosphate + Undecaprenyl-diphospho-N-acetylmuramoyl-(N-acetylglucosamine)-L-alanyl-D-glutaminyl-meso-2,6-diaminopimeloyl-D-alanyl-D-alanine | cytosol | 6.3.1.2 | NC_004663_1_4453 or NC_004663_1_551 | -

Genes: NC_004663_1_4453, NC_004663_1_551, NC_004663_1_1416, NC_004663_1_2812

Subsystem: L-aspartate degradation II (aerobic)